One subsystem of AGORA2 Aeromonas hydrophila 116, a genome-scale metabolic model of Aeromonas hydrophila 116, version 2.01: 8 reactions and 7 genes.

1. acetyl-CoA C-acyltransferase (butanoyl-CoA) (r), EC 2.3.1.16
   Acetyl-CoA + Butanoyl-CoA <-> 3-Oxohexanoyl-CoA + CoA  (cytosol)
   Genes: (F877_RS0104255 or F877_RS0121225) or (F877_RS0121225 or F877_RS0104195 or F877_RS0104255)

2. acetyl-CoA C-acyltransferase (hexanoyl-CoA) (r), EC 2.3.1.16
   Acetyl-CoA + Hexanoyl-CoA (n-C6:0CoA) <-> 3-Oxooctanoyl-CoA + CoA  (cytosol)
   Genes: F877_RS0121225 or F877_RS0104255

3. acetyl-CoA C-acyltransferase (octanoyl-CoA) (r), EC 2.3.1.16
   Acetyl-CoA + Octanoyl-CoA (n-C8:0CoA) <-> 3-Oxodecanoyl-CoA + CoA  (cytosol)
   Genes: F877_RS0121225 or F877_RS0104255

4. acetyl-CoA C-acyltransferase (decanoyl-CoA) (r), EC 2.3.1.16
   Acetyl-CoA + Decanoyl-CoA (n-C10:0CoA) <-> 3-Oxododecanoyl-CoA + CoA  (cytosol)
   Genes: F877_RS0104255 or F877_RS0121225

5. acetyl-CoA C-acyltransferase (dodecanoyl-CoA) (r), EC 2.3.1.16
   Acetyl-CoA + Dodecanoyl-CoA (n-C12:0CoA) <-> 3-Oxotetradecanoyl-CoA + CoA  (cytosol)
   Genes: F877_RS0121225 or F877_RS0104255

6. acetyl-CoA C-acyltransferase (tetradecanoyl-CoA) (r), EC 2.3.1.16
   Acetyl-CoA + Tetradecanoyl-CoA (n-C14:0CoA) <-> 3-oxopalmitoyl-CoA(4-) + CoA  (cytosol)
   Genes: F877_RS0121225 or F877_RS0104255

7. Acetyl Coenzyme A Acp Transacylase, EC 2.3.1.38
   acyl carrier protein + Acetyl-CoA <-> Acetyl-ACP + CoA  (cytosol)
   Genes: F877_RS0104735 and (F877_RS0100810 or F877_RS0104715)

8. Malonyl Coenzyme A-Acp Transacylase, EC 2.3.1.85
   acyl carrier protein + Malonyl-CoA <-> CoA + Malonyl-[acyl-carrier protein]  (cytosol)
   Genes: F877_RS0104720

Subsystem: Fatty acid oxidation